Nitrogen cycle - Rhodoferax ferrireducens
KEGG pathway rfr01310
Organism: Rhodoferax ferrireducens (Prokaryotes > Bacteria > Betaproteobacteria > Rhodoferax)
The steps and any description are KEGG's general ones. This genome's genes are matched to them by orthology.
Class: Pathway map

## Assimilatory nitrate reduction, nitrate => ammonia (module M00531, complete in this genome)
(1) Nitrate => Nitrite. Nitrite + Acceptor + H2O <=> Nitrate + Reduced acceptor (R00798, EC 1.7.99.-). Catalysed by nitrate reductase / nitrite oxidoreductase, alpha subunit: Rfer_2792; nitrate reductase / nitrite oxidoreductase, beta subunit: Rfer_2793; assimilatory nitrate reductase catalytic subunit: Rfer_2559; nitrate reductase gamma subunit: Rfer_2795.
(2) Nitrite => Ammonia. Ammonia + 3 NAD+ + 2 H2O <=> Nitrite + 3 NADH + 3 H+ (R00787, EC 1.7.1.4). Catalysed by nitrite reductase [NAD(P)H] small subunit: Rfer_2558; nitrite reductase [NAD(P)H] large subunit: Rfer_2557. Alternatively: Ammonia + 3 NADP+ + 2 H2O <=> Nitrite + 3 NADPH + 3 H+ (R00789, EC 1.7.1.4). Catalysed by nitrite reductase [NAD(P)H] small subunit: Rfer_2558; nitrite reductase [NAD(P)H] large subunit: Rfer_2557.

## Denitrification, nitrate => nitrogen (module M00529, partly present)
(1) Nitrate => Nitrite. Reaction R00798 (Rfer_2792, Rfer_2793, Rfer_2559, Rfer_2795), as in step 1 of module M00531.
(2) Nitrite => Nitric oxide. Reaction R00783 or R00785. No gene is listed for this step.
(3) Nitric oxide => Nitrous oxide. 2 Nitric oxide + 2 Ferrocytochrome c + 2 H+ <=> Nitrous oxide + 2 Ferricytochrome c + H2O (R00294, EC 1.7.2.5). Catalysed by nitric oxide reductase subunit B: Rfer_1886.
(4) Nitrous oxide => Nitrogen. Nitrogen + 2 Ferricytochrome c + H2O <=> Nitrous oxide + 2 Ferrocytochrome c + 2 H+ (R02804, EC 1.7.2.4). Catalysed by nitrous-oxide reductase: Rfer_3199.

## Further reactions
  Hydroxylamine => Nitrite. Hydroxylamine + H2O + 4 Ferricytochrome c <=> Nitrite + 4 Ferrocytochrome c + 5 H+ (R10164, EC 1.7.2.6). Catalysed by hydroxylamine dehydrogenase: Rfer_0059.
  Nitrate => Nitrite. Nitrate + Hydroquinone <=> Nitrite + Quinone + H2O (R09497, EC 1.7.5.1). Catalysed by nitrate reductase / nitrite oxidoreductase, alpha subunit: Rfer_2792; nitrate reductase / nitrite oxidoreductase, beta subunit: Rfer_2793; nitrate reductase gamma subunit: Rfer_2795.

## Modules complete in this genome
  Assimilatory nitrate reduction, nitrate => ammonia (M00531)
